Leukotriene metabolism in Homo sapiens (part 2 of 2)
Subsystem of blankName (saracardoso/Metabolic_Models), a genome-scale metabolic model of Homo sapiens. It holds 169 reactions and 205 genes.

84. MAR01159, EC 6.2.1.3
   5-oxo-12(R)-hydroxy-eicosa-(8E,10E,14Z)-trienoyl-CoA + AMP + PPi -> 6,7-dihydro-5-oxo-LTB4 + ATP + CoA  (endoplasmic reticulum)
   Genes: ACSL4 or ACSBG1 or ACSL3 or ACSBG2 or SLC27A2 or ACSL1 or ACSL6 or ACSL5 or MEIKIN
   Evidence: PMID 9784915 Closed in the default model.

85. MAR01160, EC 6.2.1.3
   5-oxo-12(R)-hydroxy-eicosa-(8E,10E,14Z)-trienoyl-CoA + AMP + PPi -> 6,7-dihydro-5-oxo-LTB4 + ATP + CoA  (peroxisome)
   Genes: ACSL4 or ACSBG1 or ACSL3 or ACSBG2 or SLC27A2 or ACSL1 or ACSL6 or ACSL5 or MEIKIN
   Evidence: PMID 9784915 Closed in the default model.

86. MAR01161, EC 1.3.3.6
   5-oxo-12(R)-hydroxy-eicosa-(8E,10E,14Z)-trienoyl-CoA + O2 -> 5-oxo-12(R)-hydroxy-eicosa-(2E,8E,10E,14Z)-tetraenoyl-CoA + H2O2  (mitochondria)
   Genes: ACOX3 or ACOX1
   Evidence: PMID 7649996

87. MAR01163, EC 4.2.1.17
   5-oxo-12(R)-hydroxy-eicosa-(2E,8E,10E,14Z)-tetraenoyl-CoA + H2O -> 3(S),12(R)-dihydroxy-5-oxo-eicosa-(8E,10E,14Z)-trienoyl-CoA  (mitochondria)
   Genes: HADHA and EHHADH and ECHS1
   Evidence: PMID 7649996

88. MAR01165, EC 1.1.1.35, 1.1.1.211
   3(S),12(R)-dihydroxy-5-oxo-eicosa-(8E,10E,14Z)-trienoyl-CoA + NAD+ -> 3,5-dioxo-12(R)-hydroxy-eicosa-(8E,10E,14Z)-trienoyl-CoA + H+ + NADH  (mitochondria)
   Genes: HSD17B10 and HADHA and HADH
   Evidence: PMID 7649996

89. MAR01167, EC 2.3.1.16, 1.1.1.211
   3,5-dioxo-12(R)-hydroxy-eicosa-(8E,10E,14Z)-trienoyl-CoA + CoA -> 3-oxo-10(R)-hydroxy-octadeca-(6E,8E,12Z)-trienoyl-CoA + acetyl-CoA  (mitochondria)
   Genes: HADHA and HADHB and ACAA2
   Evidence: PMID 7649996

90. MAR01170, EC 3.1.2.2
   3-oxo-10(R)-hydroxy-octadeca-(6E,8E,12Z)-trienoyl-CoA + H2O -> 3-oxo-10(R)-hydroxy-octadeca-(6E,8E,12Z)-trienoate + CoA + H+  (mitochondria)
   Genes: ACOT7 or ACOT2 or BAAT or ACOT4 or ACOT1 or ACOT6
   Evidence: PMID 11673457

91. MAR01162, EC 1.3.3.6
   5-oxo-12(R)-hydroxy-eicosa-(8E,10E,14Z)-trienoyl-CoA + O2 -> 5-oxo-12(R)-hydroxy-eicosa-(2E,8E,10E,14Z)-tetraenoyl-CoA + H2O2  (peroxisome)
   Genes: ACOX3 or ACOX1
   Evidence: PMID 7649996

92. MAR01164, EC 4.2.1.17
   5-oxo-12(R)-hydroxy-eicosa-(2E,8E,10E,14Z)-tetraenoyl-CoA + H2O -> 3(S),12(R)-dihydroxy-5-oxo-eicosa-(8E,10E,14Z)-trienoyl-CoA  (peroxisome)
   Genes: HADHA and EHHADH and ECI1 and ECI2
   Evidence: PMID 7649996

93. MAR01166, EC 1.1.1.35, 1.1.1.211
   3(S),12(R)-dihydroxy-5-oxo-eicosa-(8E,10E,14Z)-trienoyl-CoA + NAD+ -> 3,5-dioxo-12(R)-hydroxy-eicosa-(8E,10E,14Z)-trienoyl-CoA + H+ + NADH  (peroxisome)
   Genes: ACAA1 and EHHADH and HSD17B4
   Evidence: PMID 7649996

94. MAR01168, EC 2.3.1.16
   3,5-dioxo-12(R)-hydroxy-eicosa-(8E,10E,14Z)-trienoyl-CoA + CoA -> 3-oxo-10(R)-hydroxy-octadeca-(6E,8E,12Z)-trienoyl-CoA + acetyl-CoA  (peroxisome)
   Genes: ACAA1 and MYO5B
   Evidence: PMID 7649996

95. MAR01171, EC 3.1.2.2
   3-oxo-10(R)-hydroxy-octadeca-(6E,8E,12Z)-trienoyl-CoA + H2O -> 3-oxo-10(R)-hydroxy-octadeca-(6E,8E,12Z)-trienoate + CoA + H+  (peroxisome)
   Genes: ACOT7 or ACOT2 or BAAT or ACOT4 or ACOT1 or ACOT6
   Evidence: PMID 11673457

96. MAR01186
   5-oxo-(6E)-12-epi-LTB4 <-> 5-oxo-12-HETE  (cytosol)
   Evidence: PMID 1326548, 7929234

97. MAR01190, EC 1.1.1.184
   5-oxo-(6E)-12-epi-LTB4 + H+ + NADPH <-> 6-trans-12-epi-LTB4 + NADP+  (cytosol)
   Genes: DHRS4 or CBR1 or CBR3
   Evidence: PMID 9694844

98. MAR01191, EC 1.1.1.184
   5-oxo-(6E)-12-epi-LTB4 + H+ + NADPH <-> 6-trans-12-epi-LTB4 + NADP+  (mitochondria)
   Genes: DHRS4 or CBR1 or CBR3
   Evidence: PMID 9694844

99. MAR01192, EC 1.1.1.184
   5-oxo-(6E)-12-epi-LTB4 + H+ + NADPH <-> 6-trans-12-epi-LTB4 + NADP+  (peroxisome)
   Genes: DHRS4 or CBR1 or CBR3
   Evidence: PMID 9694844

100. MAR01193, EC 1.14.14.1
   5-oxo-(6E)-12-epi-LTB4 + H+ + NADPH <-> 6,7-dihydro-5-oxo-12-epi-LTB4 + NADP+  (cytosol)
   Genes: CYP3A43 or CYP2D6 or CYP3A5 or CYP2C18 or CYP2E1 or CYP2J2 or CYP19A1 or CYP1B1 or CYP2C9 or CYP2C8 or CYP1A1 or CYP1A2 or CYP4B1 or CYP2U1 or CYP3A4 or CYP3A7 or CYP2C19 or CYP2S1 or CYP4F11 or CYP4Z1 or CYP4F12 or CYP4X1 or CYP4F8 or CYP2B6 or CYP2F1 or CYP2A13 or CYP2A7 or CYP2A6 or CYP3A7-CYP3A51P
   Evidence: PMID 9694844

101. MAR01197
   6,7-dihydro-12-epi-LTB4 + NADP+ <-> 6,7-dihydro-5-oxo-12-epi-LTB4 + H+ + NADPH  (cytosol)

102. MAR01200, EC 6.2.1.3
   5-oxo-12(S)-hydroxy-eicosa-(8E,10E,14Z)-trienoyl-CoA + AMP + PPi <-> 6,7-dihydro-5-oxo-12-epi-LTB4 + ATP + CoA  (cytosol)
   Genes: ACSL4 or ACSBG1 or ACSL3 or ACSBG2 or SLC27A2 or ACSL1 or ACSL6 or ACSL5 or MEIKIN
   Evidence: PMID 9784915

103. MAR01194, EC 1.14.14.1
   5-oxo-(6E)-12-epi-LTB4 + H+ + NADPH <-> 6,7-dihydro-5-oxo-12-epi-LTB4 + NADP+  (mitochondria)
   Genes: CYP3A43 or CYP2D6 or CYP3A5 or CYP2C18 or CYP2E1 or CYP2J2 or CYP19A1 or CYP1B1 or CYP2C9 or CYP2C8 or CYP1A1 or CYP1A2 or CYP4B1 or CYP2U1 or CYP3A4 or CYP3A7 or CYP2C19 or CYP2S1 or CYP4F11 or CYP4Z1 or CYP4F12 or CYP4X1 or CYP4F8 or CYP2B6 or CYP2F1 or CYP2A13 or CYP2A7 or CYP2A6 or CYP3A7-CYP3A51P
   Evidence: PMID 9694844

104. MAR01198
   6,7-dihydro-12-epi-LTB4 + NADP+ <-> 6,7-dihydro-5-oxo-12-epi-LTB4 + H+ + NADPH  (mitochondria)

105. MAR01201, EC 6.2.1.3
   5-oxo-12(S)-hydroxy-eicosa-(8E,10E,14Z)-trienoyl-CoA + AMP + PPi <-> 6,7-dihydro-5-oxo-12-epi-LTB4 + ATP + CoA  (mitochondria)
   Genes: ACSL4 or ACSBG1 or ACSL3 or ACSBG2 or SLC27A2 or ACSL1 or ACSL6 or ACSL5 or MEIKIN
   Evidence: PMID 9784915

106. MAR01195, EC 1.14.14.1
   5-oxo-(6E)-12-epi-LTB4 + H+ + NADPH <-> 6,7-dihydro-5-oxo-12-epi-LTB4 + NADP+  (endoplasmic reticulum)
   Genes: CYP3A43 or CYP2D6 or CYP3A5 or CYP2C18 or CYP2E1 or CYP2J2 or CYP19A1 or CYP1B1 or CYP2C9 or CYP2C8 or CYP1A1 or CYP1A2 or CYP4B1 or CYP2U1 or CYP3A4 or CYP3A7 or CYP2C19 or CYP2S1 or CYP4F11 or CYP4Z1 or CYP4F12 or CYP4X1 or CYP4F8 or CYP2B6 or CYP2F1 or CYP2A13 or CYP2A7 or CYP2A6 or CYP3A7-CYP3A51P
   Evidence: PMID 9694844

107. MAR01202, EC 6.2.1.3
   5-oxo-12(S)-hydroxy-eicosa-(8E,10E,14Z)-trienoyl-CoA + AMP + PPi <-> 6,7-dihydro-5-oxo-12-epi-LTB4 + ATP + CoA  (endoplasmic reticulum)
   Genes: ACSL4 or ACSBG1 or ACSL3 or ACSBG2 or SLC27A2 or ACSL1 or ACSL6 or ACSL5 or MEIKIN
   Evidence: PMID 9784915

108. MAR01196, EC 1.14.14.1
   5-oxo-(6E)-12-epi-LTB4 + H+ + NADPH <-> 6,7-dihydro-5-oxo-12-epi-LTB4 + NADP+  (peroxisome)
   Genes: CYP3A43 or CYP2D6 or CYP3A5 or CYP2C18 or CYP2E1 or CYP2J2 or CYP19A1 or CYP1B1 or CYP2C9 or CYP2C8 or CYP1A1 or CYP1A2 or CYP4B1 or CYP2U1 or CYP3A4 or CYP3A7 or CYP2C19 or CYP2S1 or CYP4F11 or CYP4Z1 or CYP4F12 or CYP4X1 or CYP4F8 or CYP2B6 or CYP2F1 or CYP2A13 or CYP2A7 or CYP2A6 or CYP3A7-CYP3A51P
   Evidence: PMID 9694844

109. MAR01199
   6,7-dihydro-12-epi-LTB4 + NADP+ <-> 6,7-dihydro-5-oxo-12-epi-LTB4 + H+ + NADPH  (peroxisome)

110. MAR01203, EC 6.2.1.3
   5-oxo-12(S)-hydroxy-eicosa-(8E,10E,14Z)-trienoyl-CoA + AMP + PPi <-> 6,7-dihydro-5-oxo-12-epi-LTB4 + ATP + CoA  (peroxisome)
   Genes: ACSL4 or ACSBG1 or ACSL3 or ACSBG2 or SLC27A2 or ACSL1 or ACSL6 or ACSL5 or MEIKIN
   Evidence: PMID 9784915

111. MAR01204, EC 1.3.3.6
   5-oxo-12(S)-hydroxy-eicosa-(8E,10E,14Z)-trienoyl-CoA + O2 -> 5-oxo-12(S)-hydroxy-eicosa-(2E,8E,10E,14Z)-tetraenoyl-CoA + H2O2  (mitochondria)
   Genes: ACOX3 or ACOX1
   Evidence: PMID 7649996

112. MAR01206, EC 4.2.1.17
   5-oxo-12(S)-hydroxy-eicosa-(2E,8E,10E,14Z)-tetraenoyl-CoA + H2O -> 3(S),12(S)-dihydroxy-5-oxo-eicosa-(8E,10E,14Z)-trienoyl-CoA  (mitochondria)
   Genes: HADHA and EHHADH and ECHS1
   Evidence: PMID 7649996

113. MAR01208, EC 1.1.1.35, 1.1.1.211
   3(S),12(S)-dihydroxy-5-oxo-eicosa-(8E,10E,14Z)-trienoyl-CoA + NAD+ -> 3,5-dioxo-12(S)-hydroxy-eicosa-(8E,10E,14Z)-trienoyl-CoA + H+ + NADH  (mitochondria)
   Genes: HSD17B10 and HADHA and HADH
   Evidence: PMID 7649996

114. MAR01210, EC 2.3.1.16, 1.1.1.211
   3,5-dioxo-12(S)-hydroxy-eicosa-(8E,10E,14Z)-trienoyl-CoA + CoA -> 3-oxo-10(S)-hydroxy-octadeca-(6E,8E,12Z)-trienoyl-CoA + acetyl-CoA  (mitochondria)
   Genes: HADHA and HADHB and ACAA2
   Evidence: PMID 7649996

115. MAR01212, EC 3.1.2.2
   3-oxo-10(S)-hydroxy-octadeca-(6E,8E,12Z)-trienoyl-CoA + H2O -> 3-oxo-10(S)-hydroxy-octadeca-(6E,8E,12Z)-trienoate + CoA + H+  (mitochondria)
   Genes: ACOT7 or ACOT2 or BAAT or ACOT4 or ACOT1 or ACOT6
   Evidence: PMID 11673457

116. MAR01205, EC 1.3.3.6
   5-oxo-12(S)-hydroxy-eicosa-(8E,10E,14Z)-trienoyl-CoA + O2 -> 5-oxo-12(S)-hydroxy-eicosa-(2E,8E,10E,14Z)-tetraenoyl-CoA + H2O2  (peroxisome)
   Genes: ACOX3 or ACOX1
   Evidence: PMID 7649996

117. MAR01207, EC 4.2.1.17
   5-oxo-12(S)-hydroxy-eicosa-(2E,8E,10E,14Z)-tetraenoyl-CoA + H2O -> 3(S),12(S)-dihydroxy-5-oxo-eicosa-(8E,10E,14Z)-trienoyl-CoA  (peroxisome)
   Genes: HADHA and EHHADH and ECI1 and ECI2
   Evidence: PMID 7649996

118. MAR01209, EC 1.1.1.35, 1.1.1.211
   3(S),12(S)-dihydroxy-5-oxo-eicosa-(8E,10E,14Z)-trienoyl-CoA + NAD+ -> 3,5-dioxo-12(S)-hydroxy-eicosa-(8E,10E,14Z)-trienoyl-CoA + H+ + NADH  (peroxisome)
   Genes: ACAA1 and EHHADH and HSD17B4
   Evidence: PMID 7649996

119. MAR01211, EC 2.3.1.16
   3,5-dioxo-12(S)-hydroxy-eicosa-(8E,10E,14Z)-trienoyl-CoA + CoA -> 3-oxo-10(S)-hydroxy-octadeca-(6E,8E,12Z)-trienoyl-CoA + acetyl-CoA  (peroxisome)
   Genes: ACAA1 and MYO5B
   Evidence: PMID 7649996

120. MAR01213, EC 3.1.2.2
   3-oxo-10(S)-hydroxy-octadeca-(6E,8E,12Z)-trienoyl-CoA + H2O -> 3-oxo-10(S)-hydroxy-octadeca-(6E,8E,12Z)-trienoate + CoA + H+  (peroxisome)
   Genes: ACOT7 or ACOT2 or BAAT or ACOT4 or ACOT1 or ACOT6
   Evidence: PMID 11673457

121. MAR01245, EC 1.1.1.184
   20-COOH-10,11-dihydro-LTB4 + NADP+ -> 20-COOH-LTB4 + H+ + NADPH  (mitochondria)
   Genes: DHRS4 or CBR1 or CBR3
   Evidence: PMID 9862787, 8847485

122. MAR01133, EC 1.2.1.3
   20-COOH-LTB4 + 2 H+ + NADH -> 20-oxo-LTB4 + H2O + NAD+  (mitochondria)
   Genes: ALDH3A2 or ALDH2 or ALDH1B1 or ALDH9A1 or ALDH7A1
   Evidence: PMID 9799565, 9862787, 11368003 Closed in the default model.

123. MAR01247
   20-COOH-LTB4 + CoA + FAD + H2O + NAD+ -> 18-COOH-LTB4 + acetyl-CoA + FADH2 + H+ + NADH  (mitochondria)

124. MAR01249, EC 6.2.1.3
   20-COOH-LTB4 + ATP + CoA <-> 20-CoA-20-oxo-LTB4 + AMP + PPi  (mitochondria)
   Genes: ACSL4 or ACSBG1 or ACSL3 or ACSBG2 or SLC27A2 or ACSL1 or ACSL6 or ACSL5 or MEIKIN
   Evidence: PMID 9784915

125. MAR01253, EC 1.3.3.6
   20-CoA-20-oxo-LTB4 + O2 -> (18E)-20-oxo-20-CoA-LTB4 + H2O2  (mitochondria)
   Genes: ACOX3 or ACOX1
   Evidence: PMID 12054595

126. MAR01255, EC 4.2.1.17
   (18E)-20-oxo-20-CoA-LTB4 + H2O -> 20-CoA-20-oxo-18r-hydroxy-LTB4  (mitochondria)
   Genes: HADHA and EHHADH and ECHS1
   Evidence: PMID 12054595

127. MAR01257, EC 1.1.1.35, 1.1.1.211
   20-CoA-20-oxo-18r-hydroxy-LTB4 + NAD+ -> 18,20-dioxo-20-CoA-LTB4 + H+ + NADH  (mitochondria)
   Genes: HSD17B10 and HADHA and HADH
   Evidence: PMID 12054595

128. MAR01259, EC 2.3.1.16, 1.1.1.211
   18,20-dioxo-20-CoA-LTB4 + CoA -> 18-CoA-18-oxo-dinor-LTB4 + acetyl-CoA  (mitochondria)
   Genes: HADHA and HADHB and ACAA2
   Evidence: PMID 12054595

129. MAR01261, EC 3.1.2.2
   18-CoA-18-oxo-dinor-LTB4 + H2O -> CoA + H+ + omega-carboxy-trinor-LTB4  (mitochondria)
   Genes: ACOT7 or ACOT2 or BAAT or ACOT4 or ACOT1 or ACOT6
   Evidence: PMID 11673457

130. MAR01246, EC 1.1.1.184
   20-COOH-10,11-dihydro-LTB4 + NADP+ -> 20-COOH-LTB4 + H+ + NADPH  (peroxisome)
   Genes: DHRS4 or CBR1 or CBR3
   Evidence: PMID 9862787, 8847485

131. MAR01251, EC 6.2.1.3
   20-COOH-LTB4 + ATP + CoA <-> 20-CoA-20-oxo-LTB4 + AMP + PPi  (peroxisome)
   Genes: ACSL4 or ACSBG1 or ACSL3 or ACSBG2 or SLC27A2 or ACSL1 or ACSL6 or ACSL5 or MEIKIN
   Evidence: PMID 9784915

132. MAR01254, EC 1.3.3.6
   20-CoA-20-oxo-LTB4 + O2 -> (18E)-20-oxo-20-CoA-LTB4 + H2O2  (peroxisome)
   Genes: ACOX3 or ACOX1
   Evidence: PMID 12054595

133. MAR01256, EC 4.2.1.17
   (18E)-20-oxo-20-CoA-LTB4 + H2O -> 20-CoA-20-oxo-18r-hydroxy-LTB4  (peroxisome)
   Genes: HADHA and EHHADH and ECI1 and ECI2
   Evidence: PMID 12054595

134. MAR01258, EC 1.1.1.35, 1.1.1.211
   20-CoA-20-oxo-18r-hydroxy-LTB4 + NAD+ -> 18,20-dioxo-20-CoA-LTB4 + H+ + NADH  (peroxisome)
   Genes: ACAA1 and EHHADH and HSD17B4
   Evidence: PMID 12054595

135. MAR01260, EC 2.3.1.16
   18,20-dioxo-20-CoA-LTB4 + CoA -> 18-CoA-18-oxo-dinor-LTB4 + acetyl-CoA  (peroxisome)
   Genes: ACAA1 and MYO5B
   Evidence: PMID 12054595

136. MAR01262, EC 3.1.2.2
   18-CoA-18-oxo-dinor-LTB4 + H2O -> CoA + H+ + omega-carboxy-trinor-LTB4  (peroxisome)
   Genes: ACOT7 or ACOT2 or BAAT or ACOT4 or ACOT1 or ACOT6
   Evidence: PMID 11673457

137. MAR01250, EC 6.2.1.3
   20-COOH-LTB4 + ATP + CoA -> 20-CoA-20-oxo-LTB4 + AMP + PPi  (endoplasmic reticulum)
   Genes: ACSL4 or ACSBG1 or ACSL3 or ACSBG2 or SLC27A2 or ACSL1 or ACSL6 or ACSL5 or MEIKIN
   Evidence: PMID 9784915 Closed in the default model.

138. MAR01265, EC 6.2.1.3
   10,11-dihydro-LTB4-CoA + AMP + PPi -> 10,11-dihydro-LTB4 + ATP + CoA  (endoplasmic reticulum)
   Genes: ACSL4 or ACSBG1 or ACSL3 or ACSBG2 or SLC27A2 or ACSL1 or ACSL6 or ACSL5 or MEIKIN
   Evidence: PMID 9784915 Closed in the default model.

139. MAR01235, EC 1.14.13.30
   10,11-dihydro-LTB4 + H+ + NADPH + O2 -> 20-OH-10,11-dihydro-LTB4 + H2O + NADP+  (endoplasmic reticulum)
   Genes: CYP4F11 or CYP4F22 or CYP4F2 or CYP4F8 or CYP4F3
   Evidence: PMID 9862787, 8244977 Closed in the default model.

140. MAR01237, EC 1.14.13.30
   20-OH-10,11-dihydro-LTB4 + H+ + NADPH + O2 -> 10,11-dihydro-20-dihydroxy-LTB4 + H2O + NADP+  (endoplasmic reticulum)
   Genes: CYP4F11 or CYP4F22 or CYP4F2 or CYP4F8 or CYP4F3
   Evidence: PMID 9862787, 8244977

141. MAR01239, EC 1.14.13.30
   10,11-dihydro-20-dihydroxy-LTB4 + H+ + NADPH + O2 -> 10,11-dihydro-20-trihydroxy-LTB4 + H2O + NADP+  (endoplasmic reticulum)
   Genes: CYP4F11 or CYP4F22 or CYP4F2 or CYP4F8 or CYP4F3
   Evidence: PMID 9862787, 8244977

142. MAR01270, EC 1.3.3.6
   10,11-dihydro-LTB4-CoA + O2 -> 5(S),12(R)-dihydroxy-eicosa-2,8-trans-6,14-cis-tetraenoyl-CoA + H2O2  (mitochondria)
   Genes: ACOX3 or ACOX1
   Evidence: PMID 11368003, 9862787

143. MAR01272, EC 4.2.1.17
   5(S),12(R)-dihydroxy-eicosa-2,8-trans-6,14-cis-tetraenoyl-CoA + H2O -> 3(S),5(S),12(R)-trihydroxy-eicosa-8-trans-6,14-cis-trienoyl-CoA  (mitochondria)
   Genes: HADHA and EHHADH and ECHS1
   Evidence: PMID 11368003, 9862787

144. MAR01274, EC 1.1.1.35, 1.1.1.211
   3(S),5(S),12(R)-trihydroxy-eicosa-8-trans-6,14-cis-trienoyl-CoA + NAD+ -> 3-oxo-5(S),12(R)-dihydroxy-eicosa-8-trans-6,14-cis-trienoyl-CoA + H+ + NADH  (mitochondria)
   Genes: HSD17B10 and HADHA and HADH
   Evidence: PMID 11368003, 9862787

145. MAR01276, EC 2.3.1.16, 1.1.1.211
   3-oxo-5(S),12(R)-dihydroxy-eicosa-8-trans-6,14-cis-trienoyl-CoA + CoA -> 3(S),10(R)-OH-octadeca-6-trans-4,12-cis-trienoyl-CoA + acetyl-CoA  (mitochondria)
   Genes: HADHA and HADHB and ACAA2
   Evidence: PMID 9862787, 11368003

146. MAR01278, EC 3.1.2.2
   3(S),10(R)-OH-octadeca-6-trans-4,12-cis-trienoyl-CoA + H2O -> 3(S),10(R)-OH-octadeca-6-trans-4,12-cis-trienoate + CoA + H+  (mitochondria)
   Genes: ACOT7 or ACOT2 or BAAT or ACOT4 or ACOT1 or ACOT6
   Evidence: PMID 11673457

147. MAR01271, EC 1.3.3.6
   10,11-dihydro-LTB4-CoA + O2 -> 5(S),12(R)-dihydroxy-eicosa-2,8-trans-6,14-cis-tetraenoyl-CoA + H2O2  (peroxisome)
   Genes: ACOX3 or ACOX1
   Evidence: PMID 11368003, 9862787

148. MAR01273, EC 4.2.1.17
   5(S),12(R)-dihydroxy-eicosa-2,8-trans-6,14-cis-tetraenoyl-CoA + H2O -> 3(S),5(S),12(R)-trihydroxy-eicosa-8-trans-6,14-cis-trienoyl-CoA  (peroxisome)
   Genes: HADHA and EHHADH and ECI1 and ECI2
   Evidence: PMID 11368003, 9862787

149. MAR01275, EC 1.1.1.35, 1.1.1.211
   3(S),5(S),12(R)-trihydroxy-eicosa-8-trans-6,14-cis-trienoyl-CoA + NAD+ -> 3-oxo-5(S),12(R)-dihydroxy-eicosa-8-trans-6,14-cis-trienoyl-CoA + H+ + NADH  (peroxisome)
   Genes: ACAA1 and EHHADH and HSD17B4
   Evidence: PMID 11368003, 9862787

150. MAR01277, EC 2.3.1.16
   3-oxo-5(S),12(R)-dihydroxy-eicosa-8-trans-6,14-cis-trienoyl-CoA + CoA -> 3(S),10(R)-OH-octadeca-6-trans-4,12-cis-trienoyl-CoA + acetyl-CoA  (peroxisome)
   Genes: ACAA1 and MYO5B
   Evidence: PMID 9862787, 11368003

151. MAR01279, EC 3.1.2.2
   3(S),10(R)-OH-octadeca-6-trans-4,12-cis-trienoyl-CoA + H2O -> 3(S),10(R)-OH-octadeca-6-trans-4,12-cis-trienoate + CoA + H+  (peroxisome)
   Genes: ACOT7 or ACOT2 or BAAT or ACOT4 or ACOT1 or ACOT6
   Evidence: PMID 11673457

152. MAR01285
   10,11-dihydro-12-epi-LTB4 -> 10,11-dihydro-LTB4  (cytosol)
   Evidence: PMID 9862787, 8244977 Closed in the default model.

153. MAR01287, EC 1.14.13.34
   H+ + leukotriene E4 + NADPH + O2 -> 20-hydroxy-LTE4 + H2O + NADP+  (peroxisome)
   Evidence: PMID 12054595

154. MAR01288, EC 1.1.1.1
   20-hydroxy-LTE4 + NAD+ -> 20-oxo-LTE4 + H+ + NADH  (peroxisome)
   Genes: ADHFE1 or ADH6 or ADH1A or ADH7 or ADH1B or ADH5 or ADH4 or ADH1C
   Evidence: PMID 12054595

155. MAR01289, EC 1.2.1.3
   20-oxo-LTE4 + H2O + NAD+ -> 20-COOH-LTE4 + 2 H+ + NADH  (peroxisome)
   Genes: ALDH3A2 or ALDH2 or ALDH1B1 or ALDH9A1 or ALDH7A1
   Evidence: PMID 12054595

156. MAR01290, EC 6.2.1.3
   20-COOH-LTE4-CoA + AMP + PPi <-> 20-COOH-LTE4 + ATP + CoA  (peroxisome)
   Genes: ACSL4 or ACSBG1 or ACSL3 or ACSBG2 or SLC27A2 or ACSL1 or ACSL6 or ACSL5 or MEIKIN
   Evidence: PMID 9784915

157. MAR01291, EC 1.3.3.6
   20-COOH-LTE4-CoA + O2 -> (18E)-20-oxo-20-CoA-LTE4 + H2O2  (peroxisome)
   Genes: ACOX3 or ACOX1
   Evidence: PMID 12054595

158. MAR01292, EC 4.2.1.17
   (18E)-20-oxo-20-CoA-LTE4 + H2O -> 18(R)-hydroxy-20-oxo-20-CoA-LTE4  (peroxisome)
   Genes: HADHA and EHHADH and ECI1 and ECI2
   Evidence: PMID 12054595

159. MAR01293, EC 1.1.1.35, 1.1.1.211
   18(R)-hydroxy-20-oxo-20-CoA-LTE4 + NAD+ -> 20-COOH-18-oxo-LTE4-CoA + H+ + NADH  (peroxisome)
   Genes: ACAA1 and EHHADH and HSD17B4
   Evidence: PMID 12054595, 12054595

160. MAR01294, EC 2.3.1.16
   20-COOH-18-oxo-LTE4-CoA + CoA -> acetyl-CoA + omega-COOH-dinor-LTE4-CoA  (peroxisome)
   Genes: ACAA1 and MYO5B
   Evidence: PMID 12054595

161. MAR01295, EC 3.1.2.2
   18-COOH-LTE4 + CoA + H+ <-> H2O + omega-COOH-dinor-LTE4-CoA  (peroxisome)
   Genes: ACOT7 or ACOT2 or BAAT or ACOT4 or ACOT1 or ACOT6
   Evidence: PMID 11673457

162. MAR01296, EC 1.3.3.6
   O2 + omega-COOH-dinor-LTE4-CoA -> 18-COOH-(16E)-dinor-LTE5-CoA + H2O2  (peroxisome)
   Genes: ACAA1 or ACOX3 or ACOX1 or ACOX2
   Evidence: PMID 12054595

163. MAR01297, EC 1.3.1.34
   18-COOH-(15E)-dinor-LTE4-CoA + NADP+ <-> 18-COOH-(16E)-dinor-LTE5-CoA + H+ + NADPH  (peroxisome)
   Genes: DECR1 or DECR2
   Evidence: PMID 12054595

164. MAR01298, EC 5.3.3.8
   16e-18-oxo-18-CoA-dinor-LTE4 <-> 18-COOH-(15E)-dinor-LTE4-CoA  (peroxisome)
   Genes: HADHA and EHHADH and ECI1 and ECI2
   Evidence: PMID 12054595

165. MAR01299, EC 4.2.1.17
   16e-18-oxo-18-CoA-dinor-LTE4 + H2O -> 16(S)-hydroxy-18-oxo-18-CoA-LTE4  (peroxisome)
   Genes: HADHA and EHHADH and ECI1 and ECI2
   Evidence: PMID 12054595

166. MAR01300, EC 1.1.1.35, 1.1.1.211
   16(S)-hydroxy-18-oxo-18-CoA-LTE4 + NAD+ -> 16,18-oxo-18-CoA-dinor-LTE4 + H+ + NADH  (peroxisome)
   Genes: ACAA1 and EHHADH and HSD17B4
   Evidence: PMID 12054595, 12054595

167. MAR01301, EC 2.3.1.16
   16e-18-oxo-18-CoA-dinor-LTE4 + CoA + H2O -> acetyl-CoA + 5 H+ + omega-COOH-tetranor-LTE3-CoA  (peroxisome)
   Genes: ACAA1 and MYO5B

168. MAR01303, EC 1.3.3.6
   3 H+ + O2 + omega-COOH-tetranor-LTE3-CoA -> (13E)-tetranor-16-oxo-16-CoA-LTE4 + H2O2  (peroxisome)
   Genes: ACOX3 or ACOX1

169. MAR01304, EC 3.1.2.2
   (13E)-tetranor-16-oxo-16-CoA-LTE4 + H2O -> (13E)-tetranor-16-carboxy-LTE4 + CoA + H+  (peroxisome)
   Genes: ACOT7 or ACOT2 or BAAT or ACOT4 or ACOT1 or ACOT6
   Evidence: PMID 11673457